phaeogem Thalassiosira pseudonana: gluconeogenesis III
Organism: Thalassiosira pseudonana
11 reactions and 67 genes.

- 2-phospho-D-glycerate <=> phosphoenolpyruvate + H2O in the cytosol. enolase, encoded by (THAPSDRAFT_40391) or (THAPSDRAFT_40771).
- oxaloacetate + GTP <=> CO2 + phosphoenolpyruvate + GDP in the cytosol. GTP:oxaloacetate carboxy-lyase (transphosphorylating), encoded by (THAPSDRAFT_268546 and THAPSDRAFT_34543) or (THAPSDRAFT_21725) or (THAPSDRAFT_5186).
- β-D-fructofuranose 1,6-bisphosphate <=> D-glyceraldehyde 3-phosphate + glycerone phosphate in the cytosol. fructose-bisphosphate aldolase, encoded by (THAPSDRAFT_11761) or (THAPSDRAFT_10142) or (THAPSDRAFT_22768) or (THAPSDRAFT_9617) or (THAPSDRAFT_270396 and THAPSDRAFT_21748) or (THAPSDRAFT_2049 and THAPSDRAFT_11176).
- D-glyceraldehyde 3-phosphate <=> glycerone phosphate in the cytosol. triosephosphate isomerase/glyceraldehyde-3-phosphate dehydrogenase precursor, encoded by (THAPSDRAFT_36462) or (THAPS_30380) or (THAPSDRAFT_28239) or (THAPS_7229 and THAPSDRAFT_40958) or (THAPSDRAFT_28241) or (THAPSDRAFT_25116 and THAPSDRAFT_42577 and THAPSDRAFT_269057 and THAPS_270304) or (THAPSDRAFT_39901) or (THAPSDRAFT_34592).
- D-glyceraldehyde 3-phosphate + phosphate + NAD+ <=> H+ + 3-phospho-D-glyceroyl phosphate + NADH in the cytosol. glyceraldehyde-3-phosphate dehydrogenase precursor, encoded by (THAPSDRAFT_31383) or (THAPSDRAFT_34018) or (THAPSDRAFT_28241) or (THAPSDRAFT_28334) or (THAPSDRAFT_28239) or (THAPSDRAFT_35816) or (THAPS_30380).
- 3-phospho-D-glycerate + ATP <=> 3-phospho-D-glyceroyl phosphate + ADP in the cytosol. phosphoglycerate kinase, encoded by (THAPSDRAFT_42577 and THAPS_270304) or (THAPSDRAFT_36964) or (THAPSDRAFT_33718) or (THAPSDRAFT_39901) or (THAPSDRAFT_bd1689 and THAPSDRAFT_35810 and THAPSDRAFT_264341) or (THAPSDRAFT_25116 and THAPSDRAFT_269057) or (THAPSDRAFT_263820) or (THAPSDRAFT_25116) or (THAPSDRAFT_25116 and THAPSDRAFT_42577 and THAPSDRAFT_269057 and THAPS_270304) or (THAPSDRAFT_262229) or (THAPSDRAFT_262229 and THAPSDRAFT_35810 and THAPSDRAFT_bd1689 and THAPSDRAFT_264341).
- β-D-fructofuranose 1,6-bisphosphate + H2O => β-D-fructofuranose 6-phosphate + phosphate in the cytosol. D-fructose 1,6-diphosphatase, encoded by (THAPSDRAFT_270391) or (THAPS_6942) or (THAPSDRAFT_5601) or (THAPS_25437) or (THAPSDRAFT_256250) or (THAPS_25437 and THAPSDRAFT_5601).
- α-D-glucose 6-phosphate <=> β-D-fructofuranose 6-phosphate in the cytosol. glucose-6-phosphate isomerase, encoded by (THAPSDRAFT_38266) or (THAPSDRAFT_270302) or (THAPSDRAFT_270301) or (THAPSDRAFT_bd780) or (THAPSDRAFT_39973).
- (S)-malate + NAD+ <=> oxaloacetate + NADH + H+ in the cytosol. cytosolic malate dehydrogenase, encoded by (THAPS_41425) or (THAPS_6835) or (THAPSDRAFT_20726) or (THAPSDRAFT_19541) or (THAPSDRAFT_25953).
- pyruvate + hydrogencarbonate + ATP => H+ + oxaloacetate + ADP + phosphate in the cytosol. Pyruvate:carbon-dioxide ligase (ADP-forming), encoded by (THAPSDRAFT_269908) or (THAPSDRAFT_14727) or (THAPSDRAFT_11076 and THAPSDRAFT_269908 and THAPSDRAFT_11075) or (THAPSDRAFT_11076 and THAPSDRAFT_11075).
- 2-phospho-D-glycerate <=> 3-phospho-D-glycerate in the cytosol. phosphoglycerate mutase, encoded by (THAPSDRAFT_28350) or (THAPSDRAFT_17735) or (THAPSDRAFT_260919 and THAPSDRAFT_263035) or (THAPSDRAFT_30986) or (THAPSDRAFT_11225) or (THAPSDRAFT_260919) or (THAPSDRAFT_27850) or (THAPSDRAFT_263397) or (THAPSDRAFT_17651) or (THAPSDRAFT_1302) or (THAPSDRAFT_263035) or (THAPSDRAFT_264296).

Genes: THAPSDRAFT_40391, THAPSDRAFT_40771, THAPSDRAFT_268546, THAPSDRAFT_34543, THAPSDRAFT_21725, THAPSDRAFT_5186, THAPSDRAFT_11761, THAPSDRAFT_10142, THAPSDRAFT_22768, THAPSDRAFT_9617, THAPSDRAFT_270396, THAPSDRAFT_21748, THAPSDRAFT_2049, THAPSDRAFT_11176, THAPSDRAFT_270391, THAPS_6942, THAPSDRAFT_5601, THAPS_25437, THAPSDRAFT_256250, THAPSDRAFT_31383, THAPSDRAFT_34018, THAPSDRAFT_28241, THAPSDRAFT_28334, THAPSDRAFT_28239, THAPSDRAFT_35816, THAPS_30380, THAPS_41425, THAPS_6835, THAPSDRAFT_20726, THAPSDRAFT_19541, THAPSDRAFT_25953, THAPSDRAFT_38266, THAPSDRAFT_270302, THAPSDRAFT_270301, THAPSDRAFT_bd780, THAPSDRAFT_39973, THAPSDRAFT_42577, THAPS_270304, THAPSDRAFT_36964, THAPSDRAFT_33718, THAPSDRAFT_39901, THAPSDRAFT_bd1689, THAPSDRAFT_35810, THAPSDRAFT_264341, THAPSDRAFT_25116, THAPSDRAFT_269057, THAPSDRAFT_263820, THAPSDRAFT_262229, THAPSDRAFT_269908, THAPSDRAFT_14727, THAPSDRAFT_11076, THAPSDRAFT_11075, THAPSDRAFT_28350, THAPSDRAFT_17735, THAPSDRAFT_260919, THAPSDRAFT_263035, THAPSDRAFT_30986, THAPSDRAFT_11225, THAPSDRAFT_27850, THAPSDRAFT_263397, THAPSDRAFT_17651, THAPSDRAFT_1302, THAPSDRAFT_264296, THAPSDRAFT_36462, THAPS_7229, THAPSDRAFT_40958, THAPSDRAFT_34592